KBase model GCF_000024725.1: Inorganic Ion Transport and Metabolism
Organism: Nitrosococcus halophilus Nc 4
6 reactions and 17 genes.
The model file names no subsystems; reactions are grouped by the subsystem or pathway that their identifiers have in BiGG, VMH, KEGG or MetaCyc, so a group may be only a fragment of its pathway.

1. Cadmium-translocating P-type ATPase (rxn05516_c0), EC 3.6.3.3, 3.6.3.46, 3.A.3.-.-
   H2O [cytosol] + ATP [cytosol] + Cd2+ [cytosol] → ADP [cytosol] + Phosphate [cytosol] + H+ [cytosol] + Cd2+ [extracellular space]
   Genes: NHAL_RS10500 and NHAL_RS06450 and NHAL_RS08280 and NHAL_RS00840 and NHAL_RS08760

2. phosphate-transporting ATPase (rxn05145_c0), EC 3.6.3.27, 3.A.1.7.-, 7.3.2.1
   H2O [cytosol] + ATP [cytosol] + Phosphate [extracellular space] ⇌ ADP [cytosol] + 2 Phosphate [cytosol] + H+ [cytosol]
   Genes: NHAL_RS14445 and NHAL_RS11135 and NHAL_RS11125 and NHAL_RS14440 and NHAL_RS11140 and NHAL_RS11130 and NHAL_RS14455 and NHAL_RS14450

3. zinc transport via ABC system (rxn05150_c0), EC 3.A.1.15.-, 7.2.2.s
   H2O [cytosol] + ATP [cytosol] + Zn2+ [extracellular space] → ADP [cytosol] + Phosphate [cytosol] + Zn2+ [cytosol] + H+ [cytosol]
   Genes: NHAL_RS11080 and NHAL_RS11075 and NHAL_RS11070

4. sulfate-transporting ATPase (rxn05153_c0), EC 3.6.3.25
   H2O [cytosol] + ATP [cytosol] + Sulfate [extracellular space] → ADP [cytosol] + Phosphate [cytosol] + Sulfate [cytosol] + H+ [cytosol]
   Genes: NHAL_RS07045

5. ATP phosphohydrolase (ferric-ion-transporting) (rxn05195_c0), EC 3.6.3.30, 7.2.2.e
   H2O [cytosol] + ATP [cytosol] + fe3 [extracellular space] → ADP [cytosol] + Phosphate [cytosol] + H+ [cytosol] + fe3 [cytosol]

6. Mercury (Hg+2) ABC transporter (rxn10343_c0)
   H2O [cytosol] + ATP [cytosol] + Hg2+ [cytosol] → ADP [cytosol] + Phosphate [cytosol] + H+ [cytosol] + Hg2+ [extracellular space]
   Genes: NHAL_RS10500 and NHAL_RS06450 and NHAL_RS08280 and NHAL_RS00840 and NHAL_RS08760